Other glycan degradation - Rhizobium sp. BT03
KEGG pathway rhiz00511
Organism: Rhizobium sp. BT03 (Prokaryotes > Bacteria > Alphaproteobacteria > Rhizobium)
Derived from the reference map by orthology, which does not show that the pathway is active here.
Only part of this genome's gene assignments is listed here.
Class: Metabolism > Glycan biosynthesis and metabolism

Genes:
- QMO80_004844: glycosyl hydrolase-related protein [K01191; EC 3.2.1.24]
